Pyrimidine metabolism in Gemmiger formicilis (metagenomic species pangenome msp_0374)
Subsystem of Gut microbiome atlas model msp_0374, a genome-scale metabolic model of Gemmiger formicilis (metagenomic species pangenome msp_0374). It holds 47 reactions.
The model file names no subsystems; reactions are grouped by the subsystem or pathway that their identifiers have in BiGG, VMH, KEGG or MetaCyc, so a group may be only a fragment of its pathway.

1. UDPglucose pyrophosphohydrolase, EC 3.6.1.8, 3.6.1.9, 3.6.1.45
   H2O + UDP-glucose => Glucose-1-phosphate + UMP  (cytosol)

2. ATP:nucleoside-phosphate phosphotransferase, EC 2.7.4.4, 2.7.4.14, 2.7.4.22, 2.7.4.-
   ATP + UMP <=> ADP + UDP  (cytosol)

3. Uridine 5'-monophosphate phosphohydrolase, EC 3.1.3.5, 3.1.3.5
   H2O + UMP => Phosphate + H+ + Uridine  (cytosol)

4. ATP:uridine 5'-phosphotransferase, EC 2.7.1.48
   ATP + Uridine => ADP + UMP  (cytosol)

5. Orotidine-5'-phosphate carboxy-lyase, EC 4.1.1.23
   H+ + Orotidylic acid <=> CO2 + UMP  (cytosol)

6. UTP:uridine 5'-phosphotransferase, EC 2.7.1.48
   UTP + Uridine => UDP + UMP  (cytosol)

7. GTP:uridine 5'-phosphotransferase, EC 2.7.1.48
   GTP + Uridine => GDP + UMP  (cytosol)

8. ITP:uridine 5'-phosphotransferase, EC 2.7.1.48
   ITP + Uridine => IDP + UMP  (cytosol)

9. Uridine:orthophosphate ribosyltransferase, EC 2.4.2.2, 2.4.2.3
   Phosphate + H+ + Uridine <=> Uracil + Ribose 1-phosphate  (cytosol)

10. UMP:pyrophosphate phosphoribosyltransferase, EC 2.4.2.9
   Uracil + PRPP => PPi + UMP  (cytosol)

11. deoxyuridine:orthophosphate 2-deoxy-D-ribosyltransferase, EC 2.4.2.1, 2.4.2.4, 2.4.2.23, 2.4.2.2
   Phosphate + H+ + Deoxyuridine <=> Uracil + deoxyribose-1-phosphate  (cytosol)

12. Thymidine:orthophosphate deoxyribosyltransferase, EC 2.4.2.4
   Phosphate + H+ + Thymidine <=> Thymine + deoxyribose-1-phosphate  (cytosol)

13. Cytidine:orthophosphate alpha-D-ribosyltransferase, EC 2.4.2.2
   Phosphate + H+ + Cytidine <=> Cytosine + Ribose 1-phosphate  (cytosol)

14. dGTP:uridine 5'-phosphotransferase, EC 2.7.1.48
   dGTP + Uridine => UMP + dGDP  (cytosol)

15. dUTP:uridine 5'-phosphotransferase, EC 2.7.1.48
   Uridine + dUTP => UMP + dUDP  (cytosol)

16. ATP:dTMP phosphotransferase, EC 2.7.4.4, 2.7.4.9
   ATP + dUMP <=> ADP + dUDP  (cytosol)

17. Cytidine-5'-monophosphate phosphohydrolase, EC 3.1.3.5, 3.1.3.5
   H2O + CMP => Phosphate + H+ + Cytidine  (cytosol)

18. ATP:cytidine 5'-phosphotransferase, EC 2.7.1.48
   ATP + Cytidine => ADP + CMP  (cytosol)

19. UTP:cytidine 5'-phosphotransferase, EC 2.7.1.48
   UTP + Cytidine => UDP + CMP  (cytosol)

20. GTP:cytidine 5'-phosphotransferase, EC 2.7.1.48
   GTP + Cytidine => GDP + CMP  (cytosol)

21. ITP:cytidine 5'-phosphotransferase, EC 2.7.1.48
   ITP + Cytidine => CMP + IDP  (cytosol)

22. Cytidine aminohydrolase, EC 3.5.4.5
   H2O + H+ + Cytidine => NH3 + Uridine  (cytosol)

23. dGTP:cytidine 5'-phosphotransferase, EC 2.7.1.48
   dGTP + Cytidine => CMP + dGDP  (cytosol)

24. dUTP:cytidine 5'-phosphotransferase, EC 2.7.1.48
   dUTP + Cytidine => CMP + dUDP  (cytosol)

25. ATP:CMP phosphotransferase, EC 2.7.4.14
   ATP + CMP <=> ADP + CDP  (cytosol)

26. UTP:ammonia ligase(ADP-forming), EC 6.3.4.2
   ATP + NH3 + UTP <=> ADP + Phosphate + CTP + 2 H+  (cytosol)

27. CTP pyrophosphohydrolase, EC 3.6.1.8
   H2O + CTP => PPi + CMP  (cytosol)

28. UTP:ammonia ligase(ADP-forming), EC 6.3.4.2
   H2O + ATP + L-Glutamine + UTP => ADP + Phosphate + L-Glutamate + CTP + 2 H+  (cytosol)

29. Carbon-dioxide:L-glutamine amido-ligase (ADP-forming,, EC 6.3.5.5
   H2O + 2 ATP + L-Glutamine + H2CO3 => 2 ADP + Phosphate + L-Glutamate + H+ + Carbamoylphosphate  (cytosol)

30. Carbamoyl-phosphate:L-aspartate carbamoyltransferase, EC 2.1.3.2
   L-Aspartate + Carbamoylphosphate => Phosphate + 2 H+ + N-Carbamoyl-L-aspartate  (cytosol)

31. (S)-Dihydroorotate amidohydrolase, EC 3.5.2.3
   H2O + S-Dihydroorotate <=> H+ + N-Carbamoyl-L-aspartate  (cytosol)

32. Uridine triphosphate pyrophosphohydrolase, EC 3.6.1.8, 3.6.1.19
   H2O + UTP => PPi + UMP  (cytosol)

33. (S)-Dihydroorotate:(acceptor) oxidoreductase, EC 1.3.1.14, 1.3.99.11, 1.3.3.2
   NADH + H+ + Orotate => NAD + S-Dihydroorotate  (cytosol)

34. Orotidine-5'-phosphate:pyrophosphate phosphoribosyltransferase, EC 2.4.2.10
   PRPP + Orotate => PPi + Orotidylic acid  (cytosol)

35. ATP:dTMP phosphotransferase, EC 2.7.4.12, 2.7.4.9
   ATP + dTMP <=> ADP + dTDP  (cytosol)

36. 5,6-Dihydrouracil amidohydrolase, EC 3.5.2.2
   H2O + Hydrouracil => H+ + 3-Ureidopropanoate  (cytosol)

37. Deoxycytidine aminohydrolase, EC 3.5.4.14, 3.5.4.5
   H2O + H+ + Deoxycytidine => NH3 + Deoxyuridine  (cytosol)

38. ATP:deoxyuridine 5'-phosphotransferase, EC 2.7.1.21
   ATP + Deoxyuridine => ADP + dUMP  (cytosol)

39. 5'-nucleotidase (dUMP), EC 3.1.3.5, 3.1.3.5
   H2O + dUMP => Phosphate + H+ + Deoxyuridine  (cytosol)

40. 5,6-Dihydrothymine amidohydrolase, EC 3.5.2.2
   H2O + Dihydrothymine => H+ + 3-Ureidoisobutyrate  (cytosol)

41. ATP:pseudouridine 5'-phosphotransferase, EC 2.7.1.83
   ATP + Pseudouridine => ADP + Pseudouridine 5'-phosphate  (cytosol)

42. 2',3'-Cyclic UMP 3'-nucleotidohydrolase, EC 3.1.4.16
   H2O + 2',3'-Cyclic UMP => 3'-UMP  (cytosol)

43. Uridine 3'-monophosphate phosphohydrolase, EC 3.1.3.6
   H2O + 3'-UMP => Phosphate + H+ + Uridine  (cytosol)

44. 2',3'-Cyclic CMP 3'-nucleotidohydrolase, EC 3.1.4.16
   H2O + 2',3'-Cyclic CMP => 3'-CMP  (cytosol)

45. Cytidine 3'-phosphate phosphohydrolase, EC 3.1.3.6
   H2O + 3'-CMP => Phosphate + H+ + Cytidine  (cytosol)

46. Ribonucleotide reductase: UTP, EC 1.17.4.2
   UTP + trdrd => H2O + dUTP + trdox  (cytosol)

47. dUTP nucleotidohydrolase, EC 3.6.1.19, 3.6.1.23
   H2O + dUTP => PPi + dUMP  (cytosol)